De Novo Triacylglycerol Biosynthesis TG(20:0/13:0/a-15:0) (SMP0109103, PW110146)

Organism: Bos taurus
Category: Metabolite Pathway / Metabolic
Propagated by homology from SMP0033635

Description
A triglyceride (TG, triacylglycerol, TAG, or triacylglyceride) is an ester derived from glycerol and three fatty acids. Triglycerides are the main constituents of body fat in humans and other animals, as well as vegetable fat. They are also present in the blood to enable the bidirectional transference of adipose fat and blood glucose from the liver, and are a major component of human skin oils (Wikipedia). De novo biosynthesis of triglycerides is also known as the phosphatidic acid pathway, and it is mainly associated with the liver and adipose tissue. All membrane-localized enzymes are coloured dark green in the image. First, dihydroxyacetone phosphate (or glycerone phosphate) from glycolysis is used by the cytosolic enzyme glycerol-3-phosphate dehydrogenase [NAD(+)] to synthesize sn-glycerol 3-phosphate. Second, the mitochondrial outer membrane enzyme glycerol-3-phosphate acyltransferase esterifies an acyl-group to the sn-1 position of sn-glycerol 3-phosphate to form 1-acyl-sn-glycerol 3-phosphate (lysophosphatidic acid or LPA). The next three steps are localized to the endoplasmic reticulum membrane. The enzyme 1-acyl-sn-glycerol-3-phosphate acyltransferase converts LPA into phosphatidic acid (1,2-diacyl-sn-glycerol 3-phosphate) by esterifying an acyl-group to the sn-2 position of the glycerol backbone. Next, magnesium-dependent phosphatidate phosphatase catalyzes the conversion of phosphatidic acid into diacylglycerol. Last, the enzyme diacylglycerol O-acyltransferase synthesizes triacylglycerol from diacylglycerol and a fatty acyl-CoA.

Steps
1. NADH + Dihydroxyacetone phosphate + Hydrogen Ion => NAD + Glycerol 3-phosphate; catalyst: Glycerol-3-phosphate dehydrogenase [NAD(+)], cytoplasmic (GPD1)
2. Eicosanoyl-CoA + Glycerol 3-phosphate => Coenzyme A + LPA(20:0/0:0); catalyst: Dihydroxyacetone phosphate acyltransferase (GNPAT)
3. Transport: LPA(20:0/0:0) [Mitochondrial Outer Membrane] => LPA(20:0/0:0) [Endoplasmic Reticulum Membrane]
4. LPA(20:0/0:0) + Tridecanoyl-CoA => Coenzyme A + PA(20:0/13:0); catalyst: 1-acyl-sn-glycerol-3-phosphate acyltransferase alpha (AGPAT1)
5. Water + PA(20:0/13:0) => Phosphate + DG(20:0/13:0/0:0); catalyst: Lipin 1 (LPIN1)
6. Anteisopentadecanoyl-CoA + DG(20:0/13:0/0:0) => Coenzyme A + TG(20:0/13:0/a-15:0); catalyst: Diacylglycerol O-acyltransferase 1 (DGAT1)

Linked pathways
Glycolysis via Dihydroxyacetone phosphate

Proteins
Glycerol-3-phosphate dehydrogenase [NAD(+)], cytoplasmic (GPD1, Q5EA88); Dihydroxyacetone phosphate acyltransferase (GNPAT, A4IF87); Lipin 1 (LPIN1, E1BPE8); Diacylglycerol O-acyltransferase 1 (DGAT1, Q8MK44); 1-acyl-sn-glycerol-3-phosphate acyltransferase alpha (AGPAT1, Q95JH2)

Metabolites
Anteisopentadecanoyl-CoA; Coenzyme A; DG(20:0/13:0/0:0); Dihydroxyacetone phosphate; Eicosanoyl-CoA; Glycerol 3-phosphate; Hydrogen Ion; LPA(20:0/0:0); NAD; NADH; PA(20:0/13:0); Phosphate; TG(20:0/13:0/a-15:0); Tridecanoyl-CoA; Water

References
PMID 8944226, PMID 16305752, PMID 11860120, PMID 19393038, PMID 11827942, PMID 12077321